Phenylalanine, tyrosine and tryptophan biosynthesis in an organism or community that the file does not name
Subsystem of Nwino SBML fbc format (chaplenf/microBiome-v2.1), a genome-scale metabolic model of an organism or community that the file does not name. It holds 22 reactions and 17 genes.
The model file names no subsystems; reactions are grouped by the subsystem or pathway that their identifiers have in BiGG, VMH, KEGG or MetaCyc, so a group may be only a fragment of its pathway.

1. L-Arogenate hydro-lyase (decarboxylating) (rxn00490), EC 4.2.1.51, 4.2.1.91
   H+ + Pretyrosine → H2O + CO2 + L-Phenylalanine  (cytosol)

2. L-arogenate:NAD+ oxidoreductase (rxn00525), EC 1.3.1.43, 1.3.1.79
   NAD + Pretyrosine → NADH + CO2 + L-Tyrosine  (cytosol)

3. L-arogenate:NADP+ oxidoreductase (rxn00526), EC 1.3.1.78, 1.3.1.79
   NADP + Pretyrosine → NADPH + CO2 + L-Tyrosine  (cytosol)

4. ATP:shikimate 3-phosphotransferase (rxn01739), EC 2.7.1.71
   ATP + Shikimate ⇌ ADP + 3-phosphoshikimate  (cytosol)
   Genes: peg__SBML_DOT__566 [peg_._566]

5. Phosphoenolpyruvate:3-phosphoshikimate (rxn02476), EC 2.5.1.19
   Phosphoenolpyruvate + 3-phosphoshikimate ⇌ Phosphate + H+ + 5-O--1-Carboxyvinyl-3-phosphoshikimate  (cytosol)
   Genes: peg__SBML_DOT__679 [peg_._679]

6. 5-O-(1-Carboxyvinyl)-3-phosphoshikimate phosphate-lyase (rxn01255), EC 4.2.3.5
   5-O--1-Carboxyvinyl-3-phosphoshikimate → Phosphate + H+ + Chorismate  (cytosol)
   Genes: peg__SBML_DOT__300 [peg_._300]

7. Chorismate pyruvatemutase (rxn01256), EC 5.4.99.5
   Chorismate → Prephenate  (cytosol)
   Genes: peg__SBML_DOT__228 [peg_._228]

8. Prephenate:NAD+ oxidoreductase(decarboxylating) (rxn01268), EC 1.3.1.12
   NAD + Prephenate → NADH + CO2 + p-hydroxyphenylpyruvate  (cytosol)
   Genes: peg__SBML_DOT__226 [peg_._226]

9. Prephenate hydro-lyase (decarboxylating) (rxn01000), EC 4.2.1.51, 4.2.1.91
   H+ + Prephenate → H2O + CO2 + Phenylpyruvate  (cytosol)
   Genes: peg__SBML_DOT__754 [peg_._754]

10. Prephenate:NADP+ oxidoreductase(decarboxylating) (rxn01269), EC 1.3.1.13
   NADP + Prephenate → NADPH + CO2 + p-hydroxyphenylpyruvate  (cytosol)
   Genes: peg__SBML_DOT__226 [peg_._226]

11. L-Aspartate:2-oxoglutarate aminotransferase (rxn01270), EC 2.6.1.57, 2.6.1.78
   Oxaloacetate + Pretyrosine ⇌ L-Aspartate + Prephenate  (cytosol)
   Genes: peg__SBML_DOT__227 [peg_._227]

12. Chorismate pyruvate-lyase (amino-accepting) (rxn00726), EC 4.1.3.27
   NH3 + Chorismate → H2O + Pyruvate + H+ + Anthranilate  (cytosol)
   Genes: peg__SBML_DOT__2557 [peg_._2557]

13. N-(5-Phospho-D-ribosyl)anthranilate:pyrophosphate (rxn00791), EC 2.4.2.18
   Anthranilate + PRPP → PPi + N-5-phosphoribosyl-anthranilate  (cytosol)
   Genes: peg__SBML_DOT__1891 [peg_._1891]

14. N-(5-Phospho-beta-D-ribosyl)anthranilate ketol-isomerase (rxn02508), EC 5.3.1.24
   N-5-phosphoribosyl-anthranilate ⇌ 1-(2-carboxyphenylamino)-1-deoxyribulose 5-phosphate  (cytosol)
   Genes: peg__SBML_DOT__54 [peg_._54]

15. 1-(2-Carboxyphenylamino)-1-deoxy-D-ribulose-5-phosphate (rxn02507), EC 4.1.1.48
   H+ + 1-(2-carboxyphenylamino)-1-deoxyribulose 5-phosphate → H2O + CO2 + Indoleglycerol phosphate  (cytosol)
   Genes: peg__SBML_DOT__1892 [peg_._1892]

16. (1S,2R)-1-C-(indol-3-yl)glycerol 3-phosphate (rxn01682), EC 4.1.2.8, 4.2.1.20
   Indoleglycerol phosphate ⇌ Glyceraldehyde3-phosphate + indol  (cytosol)
   Genes: peg__SBML_DOT__52 [peg_._52] and peg__SBML_DOT__53 [peg_._53]

17. L-Serine hydro-lyase (adding indoleglycerol-phosphate) (rxn00474), EC 4.2.1.122, 4.2.1.20
   L-Serine + indol ⇌ H2O + L-Tryptophan  (cytosol)
   Genes: peg__SBML_DOT__52 [peg_._52] and peg__SBML_DOT__53 [peg_._53]

18. Chorismate pyruvate-lyase (amino-accepting) (rxn00727), EC 4.1.3.27
   L-Glutamine + Chorismate → Pyruvate + L-Glutamate + H+ + Anthranilate  (cytosol)
   Genes: peg__SBML_DOT__2557 [peg_._2557]

19. Phosphoenolpyruvate:D-erythrose-4-phosphate (rxn01332), EC 2.5.1.54, 4.1.2.15
   H2O + Phosphoenolpyruvate + D-Erythrose4-phosphate → Phosphate + H+ + DAHP  (cytosol)
   Genes: peg__SBML_DOT__1986 [peg_._1986] or peg__SBML_DOT__228 [peg_._228]

20. 2-Dehydro-3-deoxy-D-arabino-heptonate 7-phosphate phosphate-lyase (rxn02212), EC 4.2.3.4
   DAHP → Phosphate + H+ + 5-Dehydroquinate  (cytosol)
   Genes: peg__SBML_DOT__567 [peg_._567]

21. 3-Dehydroquinate hydro-lyase (rxn02213), EC 4.2.1.10
   5-Dehydroquinate → H2O + 3-Dehydroshikimate  (cytosol)
   Genes: peg__SBML_DOT__1543 [peg_._1543]

22. Shikimate:NADP+ 5-oxidoreductase (rxn01740), EC 1.1.1.25, 1.1.1.282
   NADP + Shikimate ⇌ NADPH + H+ + 3-Dehydroshikimate  (cytosol)
   Genes: peg__SBML_DOT__2780 [peg_._2780]